One subsystem of Phycisphaera-mikurensis (paromita98/RECONSTRUCTION-OF-GENOME-SCALE-METABOLIC-MODEL), a genome-scale metabolic model of Phycisphaera mikurensis: 13 reactions and 7 genes.

1. pyruvate:NAD+ 2-oxidoreductase (CoA-acetylating), EC 1.8.1.4, 1.6.4.3
   Pyruvate + NAD + CoA -> CO2 + NADH + Acetyl-CoA  (cytosol)
   Genes: NC_017080_1_33250_32198 or NC_017080_1_1344294_1342921 or NC_017080_1_332591_331206 or NC_017080_1_939129_940661

2. glycine synthase, EC 1.4.4.2
   NAD + Glycine + Tetrahydrofolate -> CO2 + NH3 + NADH + 5-10-Methylenetetrahydrofolate  (cytosol)
   Genes: NC_017080_1_1344294_1342921 or NC_017080_1_2510098_2511219 or NC_017080_1_332591_331206 or NC_017080_1_939129_940661

3. Dihydrolipoamide:NAD+ oxidoreductase, EC 1.8.1.4, 1.6.4.3
   NAD + Dihydrolipoamide <-> H+ + NADH + Lipoamide  (cytosol)
   Genes: NC_017080_1_1344294_1342921 or NC_017080_1_332591_331206 or NC_017080_1_939129_940661

4. 2-oxoglutarate:[dihydrolipoyllysine-residue succinyltransferase]-lipoyllysine 2-oxidoreductase (decarboxylating, acceptor-succinylating), EC 1.2.4.2
   H+ + 2-Oxoglutarate + Lipoamide -> CO2 + S-Succinyldihydrolipoamide  (cytosol)
   Genes: NC_017080_1_373447_376344

5. succinyl-CoA:enzyme N6-(dihydrolipoyl)lysine S-succinyltransferase, EC 2.3.1.61
   Succinyl-CoA + Dihydrolipoamide <-> CoA + S-Succinyldihydrolipoamide  (cytosol)
   Genes: NC_017080_1_3760888_3759569

6. 3-Carboxy-1-hydroxypropyl-ThPP:lipoamde, EC 1.2.4.2
   3-Carboxy-1-hydroxypropyl-ThPP + Lipoamide <-> TPP + S-Succinyldihydrolipoamide  (cytosol)
   Genes: NC_017080_1_373447_376344

7. 2-Oxoglutarate:Thiamin diphosphate 2-oxidoreductase(decarboxylating, EC 1.2.4.2
   H+ + TPP + 2-Oxoglutarate -> CO2 + 3-Carboxy-1-hydroxypropyl-ThPP  (cytosol)
   Genes: NC_017080_1_373447_376344

8. 2-Oxoadipate:lipoamde 2-oxidoreductase(decarboxylating and, EC 1.2.4.2
   H+ + Lipoamide + 2-Oxoadipate -> CO2 + S-Glutaryldihydrolipoamide  (cytosol)
   Genes: NC_017080_1_373447_376344

9. Glutaryl-CoA:dihydrolipoamide S-succinyltransferase, EC 2.3.1.61
   Dihydrolipoamide + Glutaryl-CoA <-> H+ + CoA + S-Glutaryldihydrolipoamide  (cytosol)
   Genes: NC_017080_1_3760888_3759569

10. 2-oxoadipate dehydrogenase complex, EC 1.2.4.2
   H+ + NAD + CoA + 2-Oxoadipate -> CO2 + NADH + Glutaryl-CoA  (cytosol)
   Genes: NC_017080_1_373447_376344 or NC_017080_1_1344294_1342921 or NC_017080_1_332591_331206 or NC_017080_1_3760888_3759569 or NC_017080_1_939129_940661

11. dihydrolipoylprotein:NAD+ oxidoreductase, EC 1.8.1.4, 1.6.4.3
   NAD + Dihydrolipolprotein <-> H+ + NADH + Lipoylprotein  (cytosol)
   Genes: NC_017080_1_1344294_1342921 or NC_017080_1_332591_331206 or NC_017080_1_939129_940661

12. 2-Oxoglutarate dehydrogenase complex, EC 1.2.4.2
   NAD + 2-Oxoglutarate + CoA -> CO2 + NADH + Succinyl-CoA  (cytosol)
   Genes: NC_017080_1_373447_376344 or NC_017080_1_1344294_1342921 or NC_017080_1_332591_331206 or NC_017080_1_3760888_3759569 or NC_017080_1_939129_940661

13. enzyme N6-(dihydrolipoyl)lysine:NAD+ oxidoreductase, EC 1.8.1.4, 1.6.4.3
   NAD + Dihydrolipoamide-E <-> H+ + NADH + Enzyme N6-(lipoyl)lysine  (cytosol)
   Genes: NC_017080_1_1344294_1342921 or NC_017080_1_332591_331206 or NC_017080_1_939129_940661

Genes: NC_017080_1_33250_32198, NC_017080_1_1344294_1342921, NC_017080_1_332591_331206, NC_017080_1_939129_940661, NC_017080_1_373447_376344, NC_017080_1_2510098_2511219, NC_017080_1_3760888_3759569

Subsystem: 2-oxoglutarate decarboxylation to succinyl-CoA